160491.19 (emmamglass/PATHGENN): Selenocompound metabolism
Organism: Streptococcus pyogenes str. Manfredo
5 reactions and 13 genes.
The model file names no subsystems; reactions are grouped by the subsystem or pathway that their identifiers have in BiGG, VMH, KEGG or MetaCyc, so a group may be only a fragment of its pathway.
The model names genes by KEGG entries, such as bvl:BF3285c1_0489. These are probably homologs, not this organism's own genes.

- Selenate + ATP <=> PPi + Adenylylselenate in the cytosol. ATP:selenate adenylyltransferase (EC 2.7.7.4), encoded by bvl:BF3285c1_0489 or gur:Gura_3828 or fer:FNB15_04195 or gao:A2G06_08380.
- Selenite + 3 NADPH + 4 H+ <=> Selenide + 3 H2O + 3 NADP in the cytosol. Hydrogen selenide:NADP+ oxidoreductase (EC 1.8.1.-, 1.8.1.9), encoded by bprc:D521_1445 or sphz:E3D81_00260 or spf:SpyM50431 or git:C6V83_10585 or taci:TDSAC_0959.
- Methylselenic acid + 2 NADPH + 3 H+ <=> Methaneselenol + 2 H2O + 2 NADP in the cytosol. methaneselenol:NADP+ oxidoreductase (EC 1.8.1.9), encoded by bprc:D521_1445 or sphz:E3D81_00260 or spf:SpyM50431 or git:C6V83_10585 or taci:TDSAC_0959.
- Selenocystathionine + H2O <=> Selenohomocysteine + NH3 + Pyruvate in the cytosol. Selenocystathionine L-homocysteine-lyase (deaminating) (EC 4.4.1.8), encoded by spm:spyM18_0170 or spi:MGAS10750_Spy0152 or fia:NA23_01565.
- 5-Methyltetrahydropteroyltri-L-glutamate + Selenohomocysteine <=> Tetrahydropteroyltri-L-glutamate + Selenomethionine in the cytosol. 5-methyltetrahydropteroyltri-L-glutamate:L-selenohomocysteine Se-methyltransferase (EC 2.1.1.13, 2.1.1.14), encoded by daa:AKL17_2636.